One subsystem of faecalibacterium_taiwanense (brovolia/bacmodel), a genome-scale metabolic model of Faecalibacterium taiwanense: 4 reactions and 4 genes.

1. oxaloacetate carboxy-lyase (pyruvate-forming), EC 4.1.1.112
   H+ + Oxaloacetate -> CO2 + Pyruvate  (cytosol)
   Genes: scaffold2_size492260_151 or scaffold2_size492260_327 or scaffold3_size318724_37 or scaffold5_size311984_84

2. D-4-Hydroxy-2-oxoglutarate glyoxylate-lyase, EC 4.1.1.112
   (2R)-2-hydroxy-4-oxopentanedioate <-> Pyruvate + Glyoxalate  (cytosol)
   Genes: scaffold2_size492260_151 or scaffold2_size492260_327 or scaffold3_size318724_37

3. 2-Hydroxyethylenedicarboxylate carboxy-lyase (pyruvate-forming), EC 4.1.1.112
   H+ + enol-Oxaloacetate -> CO2 + Pyruvate  (cytosol)
   Genes: scaffold2_size492260_151 or scaffold2_size492260_327 or scaffold3_size318724_37

4. methyloxaloacetate carboxy-lyase (2-oxobutanoate-forming), EC 4.1.1.112
   H+ + Methyloxaloacetate -> CO2 + 2-Oxobutyrate  (cytosol)
   Genes: scaffold2_size492260_151 or scaffold2_size492260_327 or scaffold3_size318724_37

Genes: scaffold2_size492260_151, scaffold2_size492260_327, scaffold3_size318724_37, scaffold5_size311984_84

Subsystem: methylgallate degradation